Lysine biosynthesis in Latilactobacillus sakei
Subsystem of Lactobacillus sakei strain RI-496 (Tjmoutinho/Lactobacillus), a genome-scale metabolic model of Latilactobacillus sakei. It holds 3 reactions.
The model file names no subsystems; reactions are grouped by the subsystem or pathway that their identifiers have in BiGG, VMH, KEGG or MetaCyc, so a group may be only a fragment of its pathway.

reaction | equation | compartment | EC | gene rule | PMID
rxn03012_c: rxn03012 | L-2-Amino-6-oxopimelate -> H2O + H+ + tetrahydrodipicolinate | cytosol | 3.5.99.- | - | -
rxn02011_c: UDP-N-acetylmuramoyl-L-alanyl-D-glutamate:(L)-meso-2,6-diaminoheptanedioate gamma-ligase (ADP-forming) | ATP + meso-2,6-Diaminopimelate + UDP-N-acetylmuramoyl-L-alanyl-D-glutamate -> ADP + Phosphate + H+ + UDP-N-acetylmuramoyl-L-alanyl-D-gamma-glutamyl-meso-2-6-diaminopimelate | cytosol | 6.3.2.13 | - | -
rxn03164_c: UDP-N-acetylmuramoyl-L-alanyl-D-glutamyl-meso-2,6-diaminoheptanedioate:D-alanyl-D-alanine ligase(ADP-forming) | ATP + Ala-Ala + UDP-N-acetylmuramoyl-L-alanyl-D-gamma-glutamyl-meso-2-6-diaminopimelate -> ADP + Phosphate + H+ + UDP-N-acetylmuramoyl-L-alanyl-D-glutamyl-6-carboxy-L-lysyl-D-alanyl- D-alanine | cytosol | 6.3.2.10, 6.3.2.15 | - | -